One subsystem of SRR9274694.asm1 (Gibbons-Lab/2021_microbiome_course_data), a genome-scale metabolic model of an organism or community that the file does not name: 7 reactions and 1 gene.
The model file names no subsystems; reactions are grouped by the subsystem or pathway that their identifiers have in BiGG, VMH, KEGG or MetaCyc, so a group may be only a fragment of its pathway.

- Galactomannan(n=4 repeat units mannose, alpha-1,4 man) + 3 H2O -> D-Galactose + 3 D-Mannose in the cytosol. Hydrolysis of galactomannan, encoded by k141_165_1.
- Galactomannan(n=6 repeat units mannose, alpha-1,4 man) + 5 H2O -> 2 D-Galactose + 4 D-Mannose in the cytosol. Hydrolysis of galactomannan, encoded by k141_165_1.
- Glucomannan (n=4 repeat units, glc beta-1,4 man) + 3 H2O -> D-Glucose + 3 D-Mannose in the cytosol. Hydrolysis of glucomannan, encoded by k141_165_1.
- Glucomannan (n=6 repeat units, glc beta-1,4 man) + 5 H2O -> 2 D-Glucose + 4 D-Mannose in the cytosol. Hydrolysis of glucomannan, encoded by k141_165_1.
- H2O + Mannotetraose -> D-Mannose + Mannotriose (beta-1,4) in the cytosol. Mannase, encoded by k141_165_1.
- H2O + Mannotriose (beta-1,4) -> D-Mannose + Mannobiose (beta-1,4) in the cytosol. Mannase, encoded by k141_165_1.
- H2O + Mannobiose (beta-1,4) -> 2 D-Mannose in the cytosol. Mannase, encoded by k141_165_1.

Subsystem: Mannan Metabolism